Path2Models BMID000000140855: Fatty acid degradation
Organism: Capnocytophaga canimorsus (strain 5)
3 reactions and 2 genes.
The model assigns no subsystems; reactions are grouped by the KEGG pathway of their KEGG reaction, so a group may be only a fragment of its pathway. Arrows are two-way because the pipeline did not curate directions.

- diphosphate(3-) + AMP + palmitoyl-CoA ⇌ palmitate + CoA + ATP in the intracellular. Palmitate:CoA ligase (AMP-forming) (EC 6.2.1.12, 6.2.1.3), encoded by Ccan_15850 or Ccan_20450.
- H2O + crotonoyl-CoA(4-) ⇌ (S)-3-hydroxybutanoyl-CoA(4-) in the intracellular. (S)-3-Hydroxybutanoyl-CoA hydro-lyase (EC 4.2.1.-, 4.2.1.116, 4.2.1.17, 4.2.1.55), no gene assigned.
- H2O + trans-dec-2-enoyl-CoA ⇌ (S)-3-hydroxydecanoyl-CoA in the intracellular. (S)-Hydroxydecanoyl-CoA hydro-lyase (EC 4.2.1.17, 4.2.1.74), no gene assigned.

Genes: Ccan_15850, Ccan_20450